# Histidine metabolism - Enterobacter hormaechei CAV1176
KEGG pathway ehm00340
Organism: Enterobacter hormaechei CAV1176 (Prokaryotes > Bacteria > Enterobacteria > Enterobacter)
Derived from the reference map by orthology, which does not show that the pathway is active here.
Class: Metabolism > Amino acid metabolism

Histidine biosynthesis, PRPP => histidine (module M00026, complete in this genome):
(1) 5-Phospho-alpha-D-ribose 1-diphosphate <=> 1-(5-Phospho-D-ribosyl)-ATP. 1-(5-Phospho-D-ribosyl)-ATP + Diphosphate <=> ATP + 5-Phospho-alpha-D-ribose 1-diphosphate (R01071, EC 2.4.2.17). Catalysed by ATP phosphoribosyltransferase: hisG (AB284_11080).
(2) 1-(5-Phospho-D-ribosyl)-ATP => Phosphoribosyl-AMP. 1-(5-Phospho-D-ribosyl)-ATP + H2O <=> Phosphoribosyl-AMP + Diphosphate (R04035, EC 3.6.1.31). Catalysed by phosphoribosyl-AMP cyclohydrolase / phosphoribosyl-ATP pyrophosphohydrolase: AB284_11045.
(3) Phosphoribosyl-AMP => 5-(5-Phospho-D-ribosylaminoformimino)-1-(5-phosphoribosyl)-imidazole-4-carboxamide. Phosphoribosyl-AMP + H2O <=> 5-(5-Phospho-D-ribosylaminoformimino)-1-(5-phosphoribosyl)-imidazole-4-carboxamide (R04037, EC 3.5.4.19). Catalysed by phosphoribosyl-AMP cyclohydrolase / phosphoribosyl-ATP pyrophosphohydrolase: AB284_11045.
(4) 5-(5-Phospho-D-ribosylaminoformimino)-1-(5-phosphoribosyl)-imidazole-4-carboxamide <=> N-(5'-Phospho-D-1'-ribulosylformimino)-5-amino-1-(5''-phospho-D-ribosyl)-4-imidazolecarboxamide (R04640, EC 5.3.1.16). Catalysed by phosphoribosylformimino-5-aminoimidazole carboxamide ribotide isomerase: AB284_11055.
(5) N-(5'-Phospho-D-1'-ribulosylformimino)-5-amino-1-(5''-phospho-D-ribosyl)-4-imidazolecarboxamide => D-erythro-1-(Imidazol-4-yl)glycerol 3-phosphate. N-(5'-Phospho-D-1'-ribulosylformimino)-5-amino-1-(5''-phospho-D-ribosyl)-4-imidazolecarboxamide + L-Glutamine <=> D-erythro-1-(Imidazol-4-yl)glycerol 3-phosphate + 1-(5'-Phosphoribosyl)-5-amino-4-imidazolecarboxamide + L-Glutamate (R04558, EC 4.3.2.10). Catalysed by imidazole glycerol-phosphate synthase subunit HisF: AB284_11050; imidazole glycerol-phosphate synthase subunit HisH: hisH (AB284_11060).
(6) D-erythro-1-(Imidazol-4-yl)glycerol 3-phosphate => 3-(Imidazol-4-yl)-2-oxopropyl phosphate. D-erythro-1-(Imidazol-4-yl)glycerol 3-phosphate <=> 3-(Imidazol-4-yl)-2-oxopropyl phosphate + H2O (R03457, EC 4.2.1.19). Catalysed by imidazoleglycerol-phosphate dehydratase / histidinol-phosphatase: AB284_11065.
(7) 3-(Imidazol-4-yl)-2-oxopropyl phosphate <=> L-Histidinol phosphate. L-Histidinol phosphate + 2-Oxoglutarate <=> 3-(Imidazol-4-yl)-2-oxopropyl phosphate + L-Glutamate (R03243, EC 2.6.1.9). Catalysed by histidinol-phosphate aminotransferase: AB284_11070.
(8) L-Histidinol phosphate => L-Histidinol. L-Histidinol phosphate + H2O <=> L-Histidinol + Orthophosphate (R03013, EC 3.1.3.15). Catalysed by imidazoleglycerol-phosphate dehydratase / histidinol-phosphatase: AB284_11065.
(9) L-Histidinol => L-Histidinal. L-Histidinol + NAD+ <=> L-Histidinal + NADH + H+ (R03012, EC 1.1.1.23). Catalysed by histidinol dehydrogenase: hisD (AB284_11075).
(10) L-Histidinal => L-Histidine. L-Histidinal + H2O + NAD+ <=> L-Histidine + NADH + H+ (R01163, EC 1.1.1.23). Catalysed by histidinol dehydrogenase: hisD.

Histidine degradation, histidine => N-formiminoglutamate => glutamate (module M00045, complete in this genome):
(1) L-Histidine => Urocanate. L-Histidine <=> Urocanate + Ammonia (R01168, EC 4.3.1.3). Catalysed by histidine ammonia-lyase: AB284_18375.
(2) Urocanate => 4-Imidazolone-5-propanoate. 4-Imidazolone-5-propanoate <=> Urocanate + H2O (R02914, EC 4.2.1.49). Catalysed by urocanate hydratase: AB284_18380.
(3) 4-Imidazolone-5-propanoate => N-Formimino-L-glutamate. 4-Imidazolone-5-propanoate + H2O <=> N-Formimino-L-glutamate (R02288, EC 3.5.2.7). Catalysed by imidazolonepropionase: AB284_18395.
(4) N-Formimino-L-glutamate => N-Formyl-L-glutamate. Reaction R02286. No gene is listed for this step.
(5) N-Formyl-L-glutamate => L-Glutamate. Reaction R00525. No gene is listed for this step.
  Alternative to steps 4-5: N-Formimino-L-glutamate => L-Glutamate. N-Formimino-L-glutamate + H2O <=> L-Glutamate + Formamide (R02285, EC 3.5.3.8). Catalysed by formiminoglutamase: AB284_18390.

Further reactions:
  L-Glutamate + L-Cysteine => gamma-L-Glutamyl-L-cysteine. ATP + L-Glutamate + L-Cysteine <=> ADP + Orthophosphate + gamma-L-Glutamyl-L-cysteine (R00894, EC 6.3.2.2). Catalysed by glutamate---cysteine ligase: AB284_08270.

Modules complete in this genome:
  Histidine biosynthesis, PRPP => histidine (M00026)
  Histidine degradation, histidine => N-formiminoglutamate => glutamate (M00045)
